# Glycine, serine and threonine metabolism - Acinetobacter sp. AS23
KEGG pathway aasz00260
Organism: Acinetobacter sp. AS23 (Prokaryotes > Bacteria > other Gammaproteobacteria > Acinetobacter)
Genes are placed on KEGG's reference pathway by orthology. The organism may not use every step.
Only part of this genome's gene assignments is listed here.
Class: Metabolism > Amino acid metabolism

## Threonine biosynthesis, aspartate => homoserine => threonine (module M00018, partly present)
Step 1: L-Aspartate => 4-Phospho-L-aspartate. Reaction R00480.
Step 2: 4-Phospho-L-aspartate => L-Aspartate 4-semialdehyde. L-Aspartate 4-semialdehyde + Orthophosphate + NADP+ <=> 4-Phospho-L-aspartate + NADPH + H+ (R02291, EC 1.2.1.11). Catalysed by aspartate-semialdehyde dehydrogenase: asd (K6I41_16810).
Step 3: L-Aspartate 4-semialdehyde <=> L-Homoserine. Reaction R01773 or R01775.
Step 4: L-Homoserine => O-Phospho-L-homoserine. ATP + L-Homoserine <=> ADP + O-Phospho-L-homoserine (R01771, EC 2.7.1.39). Catalysed by phosphoserine / homoserine phosphotransferase: thrH (K6I41_03490).
Step 5: O-Phospho-L-homoserine => L-Threonine. O-Phospho-L-homoserine + H2O <=> L-Threonine + Orthophosphate (R01466, EC 4.2.3.1). Catalysed by threonine synthase: thrC (K6I41_17780).

## Serine biosynthesis, glycerate-3P => serine (module M00020, partly present)
Step 1: 3-Phospho-D-glycerate <=> 3-Phosphonooxypyruvate. Reaction R01513.
Step 2: 3-Phosphonooxypyruvate <=> O-Phospho-L-serine. O-Phospho-L-serine + 2-Oxoglutarate <=> 3-Phosphonooxypyruvate + L-Glutamate (R04173, EC 2.6.1.52). Catalysed by phosphoserine aminotransferase: serC (K6I41_04395).
Step 3: O-Phospho-L-serine => L-Serine. O-Phospho-L-serine + H2O <=> L-Serine + Orthophosphate (R00582, EC 3.1.3.3). Catalysed by phosphoserine phosphatase: serB (K6I41_00470); phosphoserine / homoserine phosphotransferase: thrH.

## Further reactions
  L-Serine => Pyruvate. L-Serine <=> Pyruvate + Ammonia (R00220, EC 4.3.1.19). Catalysed by threonine dehydratase: K6I41_03390.
  Choline => Betaine aldehyde. Choline + Acceptor <=> Betaine aldehyde + Reduced acceptor (R01025, EC 1.1.99.1). Catalysed by choline dehydrogenase: betA (K6I41_14500).
  Dihydrolipoylprotein => Lipoylprotein. Dihydrolipoylprotein + NAD+ <=> Lipoylprotein + NADH + H+ (R03815, EC 1.8.1.4). Catalysed by dihydrolipoyl dehydrogenase: K6I41_02670.
  Aminoacetone => Methylglyoxal. Aminoacetone + H2O + Oxygen <=> Methylglyoxal + Ammonia + Hydrogen peroxide (R02529, EC 1.4.3.21). Catalysed by primary-amine oxidase: tynA (K6I41_08075).
  L-Threonine => 2-Oxobutanoate. L-Threonine <=> 2-Oxobutanoate + Ammonia (R00996, EC 4.3.1.19). Catalysed by threonine dehydratase: K6I41_03390.
  L-Serine => L-Tryptophan. L-Serine + Indoleglycerol phosphate <=> L-Tryptophan + D-Glyceraldehyde 3-phosphate + H2O (R02722, EC 4.2.1.20). Catalysed by tryptophan synthase alpha chain: trpA (K6I41_02995).
  D-Glycerate => 2-Phospho-D-glycerate. D-Glycerate + ATP <=> 2-Phospho-D-glycerate + ADP (R08572, EC 2.7.1.165). Catalysed by glycerate 2-kinase: K6I41_04250.
  2-Phospho-D-glycerate <=> 3-Phospho-D-glycerate (R01518, EC 5.4.2.12). Catalysed by 2,3-bisphosphoglycerate-independent phosphoglycerate mutase: gpmI (K6I41_17810).

## Other genes on the map
  gcvH (K6I41_10450): glycine cleavage system H protein [K02437]
